Cofactor and Prosthetic Group Biosynthesis in an organism or community that the file does not name
Subsystem of bin34.mdl (vicru93/Community-scale-metabolic-modelling-in-AD), a genome-scale metabolic model of an organism or community that the file does not name. It holds 4 reactions.
The model file names no subsystems; reactions are grouped by the subsystem or pathway that their identifiers have in BiGG, VMH, KEGG or MetaCyc, so a group may be only a fragment of its pathway.

1. 2-octaprenyl-6-methoxyphenol hydroxylase (anaerobic) (rxn09043_c0)
   2-Octaprenyl-6-methoxyphenol + 3 H2O + 2 ATP + NAD => 2-Octaprenyl-6-methoxy-1,4-benzoquinol + NADH + 2 ADP + 2 Phosphate + 3 H+  (cytosol)

2. protoporphyrinogen oxidase (anaerobic) (rxn09180_c0), EC 1.3.3.4
   ProtoporphyrinogenIX + 3 Fumarate => 3 Succinate + Protoporphyrin  (cytosol)

3. 2-Octaprenyl-3-methyl-6-methoxy-1,4-benzoquinol hydroxylase (anaerobic) (rxn09041_c0)
   2-Octaprenyl3-methyl-6-methoxy- 1,4-benzoquinol + 3 H2O + 2 ATP + NAD => NADH + 2 ADP + 2 Phosphate + 3 H+ + 2-Octaprenyl-3-methyl-5-hydroxy-6-methoxy-1,4-benzoquinol  (cytosol)

4. 2-Octaprenylphenol hydroxylase (anaerobic) (rxn09045_c0)
   2-Octaprenylphenol + 3 H2O + 2 ATP + NAD => 2-Octaprenyl-6-hydroxyphenol + NADH + 2 ADP + 2 Phosphate + 3 H+  (cytosol)